# Cardiolipin Biosynthesis CL(14:0/i-15:0/a-17:0/21:0) (SMP0203433)

Organism: Homo sapiens
Category: Metabolite Pathway / Metabolic

## Description
Cardiolipin (CL) is an important component of the inner mitochondrial membrane where it constitutes about 20% of the total lipid composition. It is essential for the optimal function of numerous enzymes that are involved in mitochondrial energy metabolism (Wikipedia). Cardiolipin biosynthesis occurs mainly in the mitochondria, but there also exists an alternative synthesis route for CDP-diacylglycerol that takes place in the endoplasmic reticulum. This second route may supplement this pathway. All membrane-localized enzymes are coloured dark green in the image. First, dihydroxyacetone phosphate (or glycerone phosphate) from glycolysis is used by the cytosolic enzyme glycerol-3-phosphate dehydrogenase [NAD(+)] to synthesize sn-glycerol 3-phosphate. Second, the mitochondrial outer membrane enzyme glycerol-3-phosphate acyltransferase esterifies an acyl-group to the sn-1 position of sn-glycerol 3-phosphate to form 1-acyl-sn-glycerol 3-phosphate (lysophosphatidic acid or LPA). Third, the enzyme 1-acyl-sn-glycerol-3-phosphate acyltransferase converts LPA into phosphatidic acid (PA or 1,2-diacyl-sn-glycerol 3-phosphate) by esterifying an acyl-group to the sn-2 position of the glycerol backbone. PA is then transferred to the inner mitochondrial membrane to continue cardiolipin synthesis. Fourth, magnesium-dependent phosphatidate cytidylyltransferase catalyzes the conversion of PA into CDP-diacylglycerol. Fifth, CDP-diacylglycerol--glycerol-3-phosphate 3-phosphatidyltransferase synthesizes phosphatidylglycerophosphate (PGP). Sixth, phosphatidylglycerophosphatase and protein-tyrosine phosphatase dephosphorylates PGP to form phosphatidylglycerol (PG). Last, cardiolipin synthase catalyzes the synthesis of cardiolipin by transferring a phosphatidyl group from a second CDP-diacylglycerol to PG. It requires a divalent metal cation cofactor.

## References
PMID 16678169, PMID 21173190, PMID 22409430, PMID 16460752, PMID 24549054, PMID 7772607, PMID 14702039, PMID 17974005